Integrated stress response (ISR) signaling pathway - Nostoc sp. NIES-3756
KEGG pathway non04156
Organism: Nostoc sp. NIES-3756 (Prokaryotes > Bacteria > Cyanobacteriota > Nostoc)
Genes are placed on KEGG's reference pathway by orthology. The organism may not use every step.
Class: Cellular Processes > Cell growth and death

[Genes]
NOS3756_42170: heat shock protein HtpG [K04079]
NOS3756_06380: tRNA-Met [K14230]
NOS3756_12150: tRNA-Met [K14230]
NOS3756_19550: tRNA-Met [K14230]
dnaK_1 (NOS3756_09040): DnaK-type molecular chaperone DnaK [K04043]
NOS3756_17690: Heat shock protein Hsp70 [K04043]
dnaK_2 (NOS3756_37990): molecular chaperone DnaK [K04043]
dnaK_3 (NOS3756_50780): molecular chaperone DnaK [K04043]
groEL_1 (NOS3756_42690): chaperonin GroEL [K04077; EC 5.6.1.7]
groEL_2 (NOS3756_54950): chaperonin GroEL [K04077; EC 5.6.1.7]
